Arginine and proline metabolism in Trichodesmium erythraeum (strain IMS101)
Subsystem of Path2Models BMID000000141235, a genome-scale metabolic model of Trichodesmium erythraeum (strain IMS101). It holds 53 reactions and 77 genes.
The model assigns no subsystems; reactions are grouped by the KEGG pathway of their KEGG reaction, so a group may be only a fragment of its pathway. Arrows are two-way because the pipeline did not curate directions.

1. L-Glutamate:ammonia ligase (ADP-forming), EC 6.3.1.2
   H(+) + L-glutamine zwitterion + ADP + phosphate ⇌ NH4(+) + ATP + L-glutamate  (intracellular)
   Genes: Tery_3834 or Tery_4681 or Tery_3991 or MetaCyc_GJDR_3874_MONOMER or MetaCyc_GJDR_4728_MONOMER

2. L-Glutamate:NADP+ oxidoreductase (deaminating), EC 1.4.1.13, 1.4.1.2, 1.4.1.3, 1.4.1.4
   H2O + NADP(+) + L-glutamate ⇌ H(+) + NH4(+) + 2-oxoglutarate + NADPH  (intracellular)
   Genes: Tery_4311 or Tery_0293 or Tery_3525 or MetaCyc_GJDR_4356_MONOMER

3. N2-Acetyl-L-ornithine:2-oxoglutarate aminotransferase, EC 2.6.1.11
   2-oxoglutarate + N(2)-acetyl-L-ornithine zwitterion ⇌ 2-acetamido-5-oxopentanoate + L-glutamate  (intracellular)
   Genes: Tery_2649 or MetaCyc_GJDR_2672_MONOMER

4. N-acetyl-L-glutamate-5-semialdehyde:NADP+ 5-oxidoreductase (phosphrylating), EC 1.2.1.38
   H(+) + N-acetyl-L-gamma-glutamyl phosphate(3-) + NADPH ⇌ 2-acetamido-5-oxopentanoate + NADP(+) + phosphate  (intracellular)
   Genes: Tery_2788 or MetaCyc_GJDR_2814_MONOMER

5. (S)-1-pyrroline-5-carboxylate:NADP+ oxidoreductase, EC 1.5.1.12
   2 H2O + (S)-1-pyrroline-5-carboxylate + NADP(+) ⇌ H(+) + NADPH + L-glutamate  (intracellular)
   Genes: Tery_3446 or MetaCyc_GJDR_3479_MONOMER

6. L-Glutamine amidohydrolase, EC 1.4.1.13, 1.4.7.1, 3.5.1.2, 3.5.1.38, 4.3.3.6, 6.3.5.4, 6.3.5.5
   H2O + L-glutamine zwitterion ⇌ NH4(+) + L-glutamate  (intracellular)
   Genes: Tery_3991 or Tery_3834 or Tery_4681 or MetaCyc_GJDR_2539_MONOMER or MetaCyc_GJDR_471_MONOMER or MetaCyc_GJDR_2332_MONOMER or MetaCyc_GJDR_2902_MONOMER or MetaCyc_GJDR_4032_MONOMER

7. (S)-1-pyrroline-5-carboxylate:NAD+ oxidoreductase, EC 1.5.1.-, 1.5.1.12
   2 H2O + (S)-1-pyrroline-5-carboxylate + NAD(+) ⇌ H(+) + NADH(2-) + L-glutamate  (intracellular)
   Genes: Tery_3446

8. acetyl-CoA:L-glutamate N-acetyltransferase, EC 2.1.4.1, 2.3.1.1
   H(+) + CoA + N-acetyl-L-glutamate(2-) ⇌ acetyl-CoA(4-) + L-glutamate  (intracellular)
   Genes: Tery_0043 or Tery_3873 or MetaCyc_GJDR_43_MONOMER

9. N2-Acetyl-L-ornithine:L-glutamate N-acetyltransferase, EC 2.3.1.35
   L-ornithinium(1+) + N-acetyl-L-glutamate(2-) ⇌ N(2)-acetyl-L-ornithine zwitterion + L-glutamate  (intracellular)
   Genes: Tery_0043 or MetaCyc_GJDR_43_MONOMER

10. N2-Acetyl-L-ornithine amidohydrolase, EC 3.5.1.14, 3.5.1.16
   H2O + N(2)-acetyl-L-ornithine zwitterion ⇌ L-ornithinium(1+) + acetate  (intracellular)
   Genes: Tery_0043 or MetaCyc_GJDR_2962_MONOMER

11. L-Arginine:glycine amidinotransferase, EC 2.1.4.1
   L-ornithinium(1+) + guanidinoacetic acid zwitterion ⇌ glycine + L-argininium(1+)  (intracellular)
   Genes: Tery_3130 or MetaCyc_GJDR_3159_MONOMER

12. 2-(Nomega-L-arginino)succinate arginine-lyase (fumarate-forming), EC 4.3.2.1
   L-argininium(1+) + fumarate(2-) ⇌ (N(omega)-L-arginino)succinate(1-)  (intracellular)
   Genes: Tery_0740 or MetaCyc_GJDR_746_MONOMER

13. L-Citrulline:L-aspartate ligase (AMP-forming), EC 6.3.4.5
   H(+) + diphosphate(3-) + AMP + (N(omega)-L-arginino)succinate(1-) ⇌ L-citrulline zwitterion + ATP + L-aspartate(1-)  (intracellular)
   Genes: Tery_0882 or MetaCyc_GJDR_889_MONOMER

14. Carbamoyl-phosphate:L-ornithine carbamoyltransferase, EC 2.1.3.3
   H(+) + L-citrulline zwitterion + phosphate ⇌ L-ornithinium(1+) + carbamoyl phosphate(2-)  (intracellular)
   Genes: Tery_1323 or MetaCyc_GJDR_1331_MONOMER

15. L-Arginine:4-aminobutanoate amidinotransferase, EC 2.1.4.1
   L-ornithinium(1+) + 4-guanidinobutanoic acid zwitterion ⇌ 4-aminobutanoate + L-argininium(1+)  (intracellular)
   Genes: Tery_3130

16. 4-Aminobutyraldehyde:NAD+ oxidoreductase, EC 1.2.1.3
   H2O + 4-ammoniobutanal + NADP(+) ⇌ 2 H(+) + 4-aminobutanoate + NADPH  (intracellular)
   Genes: Tery_2599 or Tery_2652

17. 4-aminobutanal:NAD+ 1-oxidoreductase, EC 1.2.1.-, 1.2.1.19, 1.2.1.3
   H2O + 4-ammoniobutanal + NAD(+) ⇌ 2 H(+) + NADH(2-) + 4-aminobutanoate  (intracellular)
   Genes: Tery_2599 or Tery_2652

18. 4-Guanidinobutanoate amidinohydrolase, EC 3.5.3.7
   urea + 4-aminobutanoate ⇌ 4-guanidinobutanoic acid zwitterion + H2O  (intracellular)
   Genes: Tery_3130

19. 4-Guanidinobutanamide amidohydrolase, EC 3.5.1.4
   H2O + 4-guanidiniumylbutanamide(1+) ⇌ 4-guanidinobutanoic acid zwitterion + NH4(+)  (intracellular)
   Genes: Tery_1350 or Tery_4203 or MetaCyc_GJDR_1358_MONOMER or MetaCyc_GJDR_4248_MONOMER

20. Urea amidohydrolase, EC 3.5.1.5
   2 H(+) + urea + H2O ⇌ CO(2) + 2 NH4(+)  (intracellular)
   Genes: Tery_0746 or Tery_0747 or Tery_0752 or MetaCyc_GJDR_752_MONOMER or MetaCyc_GJDR_753_MONOMER or MetaCyc_GJDR_758_MONOMER

21. S-adenosyl-L-methionine carboxy-lyase [(5-deoxy-5-adenosyl)(3-aminopropyl)methylsulfonium-forming], EC 4.1.1.50
   H(+) + S-adenosyl-L-methionine ⇌ CO(2) + S-adenosylmethioninaminium  (intracellular)
   Genes: Tery_2096 or MetaCyc_GJDR_2114_MONOMER

22. S-adenosylmethioninamine:putrescine 3-aminopropyltransferase, EC 2.5.1.16
   H(+) + spermidine(3+) + 5'-S-methyl-5'-thioadenosine ⇌ putrescine + S-adenosylmethioninaminium  (intracellular)
   Genes: Tery_0248 or Tery_0886 or MetaCyc_GJDR_728_MONOMER or MetaCyc_GJDR_893_MONOMER

23. S-adenosylmethioninamine:spermidine 3-aminopropyltransferase, EC 2.5.1.16, 2.5.1.22
   H(+) + 5'-S-methyl-5'-thioadenosine + spermine(4+) ⇌ spermidine(3+) + S-adenosylmethioninaminium  (intracellular)
   Genes: Tery_0248 or Tery_0886 or MetaCyc_GJDR_251_MONOMER

24. Agmatine amidinohydrolase, EC 3.5.3.11
   H2O + agmatinium(2+) ⇌ urea + putrescine  (intracellular)
   Genes: Tery_3780 or MetaCyc_GJDR_3819_MONOMER

25. Creatine amidinohydrolase, EC 3.5.3.3
   H2O + creatine zwitterion ⇌ urea + sarcosine  (intracellular)

26. L-arginine carboxy-lyase (agmatine-forming), EC 4.1.1.19
   H(+) + L-argininium(1+) ⇌ CO(2) + agmatinium(2+)  (intracellular)
   Genes: Tery_1142 or MetaCyc_GJDR_1149_MONOMER or MetaCyc_GJDR_1284_MONOMER

27. L-Proline,2-oxoglutarate:oxygen oxidoreductase (4-hydroxylating), EC 1.14.11.-, 1.14.11.2, 1.14.11.29
   CO(2) + succinate(2-) + trans-4-hydroxy-L-proline zwitterion ⇌ L-proline + 2-oxoglutarate + dioxygen  (intracellular)
   Genes: MetaCyc_GJDR_1134_MONOMER or MetaCyc_GJDR_2625_MONOMER

28. L-erythro-4-hydroxyglutamate:2-oxoglutarate aminotransferase, EC 2.6.1.1, 2.6.1.23
   2-oxoglutarate + 4-hydroxy-L-glutamate(1-) ⇌ L-glutamate + D-4-hydroxy-2-oxoglutarate  (intracellular)
   Genes: Tery_0293 or Tery_3525

29. D-4-Hydroxy-2-oxoglutarate glyoxylate-lyase, EC 4.1.1.3, 4.1.2.14, 4.1.3.16
   pyruvate + glyoxylate ⇌ D-4-hydroxy-2-oxoglutarate  (intracellular)
   Genes: Tery_4949

30. D-Aspartate:2-oxoglutarate aminotransferase, EC 2.6.1.21
   4-hydroxy-L-glutamate(1-) + oxaloacetate ⇌ D-4-hydroxy-2-oxoglutarate + D-aspartate(1-)  (intracellular)
   Genes: Tery_0293 or Tery_3525

31. L-Glutamate 5-semialdehyde:NAD+ oxidoreductase, EC 1.5.1.12
   H2O + L-glutamic 5-semialdehyde zwitterion + NAD(+) ⇌ 2 H(+) + NADH(2-) + L-glutamate  (intracellular)
   Genes: Tery_3446

32. ATP:L-glutamate 5-phosphotransferase, EC 2.7.2.11
   ATP + L-glutamate ⇌ L-gamma-glutamyl phosphate(2-) + ADP  (intracellular)
   Genes: Tery_1913 or MetaCyc_GJDR_1926_MONOMER

33. L-glutamate-5-semialdehyde:NADP+ 5-oxidoreductase (phosphorylating), EC 1.2.1.41
   H(+) + L-gamma-glutamyl phosphate(2-) + NADPH ⇌ L-glutamic 5-semialdehyde zwitterion + NADP(+) + phosphate  (intracellular)
   Genes: Tery_2275 or MetaCyc_GJDR_2297_MONOMER

34. R03314
   H(+) + H2O + (S)-1-pyrroline-5-carboxylate ⇌ L-glutamic 5-semialdehyde zwitterion  (intracellular)

35. L-Proline:NADP+ 5-oxidoreductase, EC 1.5.1.2
   2 H(+) + (S)-1-pyrroline-5-carboxylate + NADPH ⇌ L-proline + NADP(+)  (intracellular)
   Genes: Tery_4908 or Tery_3446 or MetaCyc_GJDR_4955_MONOMER

36. trans-4-Hydroxy-L-proline:NADP+ 5-oxidoreductase, EC 1.5.1.12, 1.5.1.2
   H(+) + H(+) + NADPH + 1-pyrroline-3-hydroxy-5-carboxylate ⇌ NADP(+) + trans-4-hydroxy-L-proline zwitterion  (intracellular)
   Genes: Tery_4908

37. trans-4-Hydroxy-L-proline:NAD+ 5-oxidoreductase, EC 1.5.1.12, 1.5.1.2
   H(+) + H(+) + NADH(2-) + 1-pyrroline-3-hydroxy-5-carboxylate ⇌ NAD(+) + trans-4-hydroxy-L-proline zwitterion  (intracellular)
   Genes: Tery_4908

38. trans-4-Hydroxy-L-proline:(acceptor) oxidoreductase, EC 1.5.-.-, 1.5.1.12, 1.5.99.8
   H(+) + FADH2 + 1-pyrroline-3-hydroxy-5-carboxylate ⇌ trans-4-hydroxy-L-proline zwitterion + FAD  (intracellular)
   Genes: Tery_4908

39. L-Proline:NAD+ 5-oxidoreductase, EC 1.5.1.2, 1.5.99.8
   H(+) + H(+) + NADH(2-) + (S)-1-pyrroline-5-carboxylate ⇌ L-proline + NAD(+)  (intracellular)
   Genes: Tery_4908 or Tery_3446

40. L-1-Pyrroline-3-hydroxy-5-carboxylate:NAD+ oxidoreductase, EC 1.5.1.-, 1.5.1.12
   2 H2O + NAD(+) + 1-pyrroline-3-hydroxy-5-carboxylate ⇌ H(+) + NADH(2-) + 4-hydroxy-L-glutamate(1-)  (intracellular)
   Genes: Tery_3446 or MetaCyc_GJDR_3479_MONOMER

41. L-1-Pyrroline-3-hydroxy-5-carboxylate:NADP+ oxidoreductase, EC 1.5.1.12
   2 H2O + NADP(+) + 1-pyrroline-3-hydroxy-5-carboxylate ⇌ H(+) + 4-hydroxy-L-glutamate(1-) + NADPH  (intracellular)
   Genes: Tery_3446

42. L-erythro-4-Hydroxyglutamate:NAD+ oxidoreductase, EC 1.5.1.12, 1.5.99.8
   H2O + L-4-hydroxyglutamate semialdehyde + NAD(+) ⇌ 2 H(+) + NADH(2-) + 4-hydroxy-L-glutamate(1-)  (intracellular)
   Genes: Tery_3446

43. N4-Acetylaminobutanal:NAD+ oxidoreductase, EC 1.2.1.3
   2 H(+) + NADH(2-) + 4-acetamidobutanoate ⇌ 4-acetamidobutanal + H2O + NAD(+)  (intracellular)
   Genes: Tery_2599 or Tery_2652 or MetaCyc_GJDR_1939_MONOMER or MetaCyc_GJDR_2675_MONOMER

44. N-Acetylputrescine:oxygen oxidoreductase(deaminating)(flavin-containing), EC 1.4.3.4
   H(+) + NH4(+) + 4-acetamidobutanal + hydrogen peroxide ⇌ H(+) + N-acetylputrescinium + H2O + dioxygen  (intracellular)
   Genes: Tery_1366 or MetaCyc_GJDR_1391_MONOMER

45. L-glutamate:NAD+ oxidoreductase (deaminating), EC 1.4.1.2, 1.4.1.3, 1.4.1.4
   H2O + NAD(+) + L-glutamate ⇌ H(+) + NADH(2-) + NH4(+) + 2-oxoglutarate  (intracellular)
   Genes: Tery_4311 or Tery_0293 or Tery_3525

46. N-succinyl-L-glutamate 5-semialdehyde:NAD+ oxidoreductase, EC 1.2.1.71
   2 H(+) + NADH(2-) + N-(3-carboxylatopropanoyl)-L-glutamate(3-) ⇌ N-succinyl-L-glutamic 5-semialdehyde(2-) + H2O + NAD(+)  (intracellular)
   Genes: MetaCyc_GJDR_1939_MONOMER or MetaCyc_GJDR_2675_MONOMER

47. Creatinine iminohydrolase, EC 3.5.4.1, 3.5.4.21
   H(+) + creatinine + H2O ⇌ NH4(+) + N-methylhydantoin  (intracellular)
   Genes: Tery_4570

48. ATP:carbamate phosphotransferase, EC 2.7.2.2
   2 H(+) + carbamoyl phosphate(2-) + ADP ⇌ CO(2) + NH4(+) + ATP  (intracellular)

49. L-proline:(acceptor) oxidoreductase, EC 1.5.99.8
   H(+) + AH2 + (S)-1-pyrroline-5-carboxylate ⇌ L-proline + an oxidized electron acceptor  (intracellular)
   Genes: Tery_3446 or Tery_4908

50. R00135, EC 3.4.11.5
   H2O + a peptide ⇌ L-proline + a peptide  (intracellular)
   Genes: Tery_3860

51. N-succinyl-L-glutamate amidohydrolase, EC 3.5.1.96
   succinate(2-) + L-glutamate ⇌ N-(3-carboxylatopropanoyl)-L-glutamate(3-) + H2O  (intracellular)
   Genes: MetaCyc_GJDR_3471_MONOMER

52. ATP:N-acetyl-L-glutamate 5-phosphotransferase, EC 2.7.2.8
   ATP + N-acetyl-L-glutamate(2-) ⇌ N-acetyl-L-gamma-glutamyl phosphate(3-) + ADP  (intracellular)
   Genes: Tery_1153 or MetaCyc_GJDR_1160_MONOMER

53. Creatinine amidohydrolase, EC 3.5.2.10
   creatinine + H2O ⇌ creatine zwitterion  (intracellular)
   Genes: Tery_0217 or MetaCyc_GJDR_219_MONOMER or MetaCyc_GJDR_2926_MONOMER